Phosphatidylcholine Biosynthesis PC(18:4(6Z,9Z,12Z,15Z)/18:1(9Z)) (SMP0131020)

Organism: Mus musculus
Category: Metabolite Pathway / Metabolic

Summary:
Phosphatidylcholines (PC) are a class of phospholipids that incorporate a phosphocholine headgroup into a diacylglycerol backbone. They are the most abundant phospholipid in eukaryotic cell membranes and has both structural and signalling roles. In eukaryotes, there exist two phosphatidylcholine biosynthesis pathways: the Kennedy pathway and the methylation pathway. The Kennedy pathway begins with the direct phosphorylation of free choline into phosphocholine followed by conversion into CDP-choline and subsequently phosphatidylcholine. It is the major synthesis route in animals. The methylation pathway involves the 3 successive methylations of phosphatidylethanolamine to form phosphatidylcholine. The first reaction of the Kennedy pathway involves the cytosol-localized enzyme choline/ethanolamine kinase catalyzing the conversion of choline into phosphocholine. Second, choline-phosphate cytidylyltransferase, localized to the endoplasmic reticulum membrane, catalyzes the conversion of phosphocholine to CDP-choline. Last, choline/ethanolaminephosphotransferase catalyzes phosphatidylcholine biosynthesis from CDP-choline. It requires either magnesium or manganese ions as cofactors. A parallel Kennedy pathway forms phosphatidylethanolamine from ethanolamine - the only difference being a different enzyme, ethanolamine-phosphate cytidylyltransferase, catalyzing the second step. Phosphatidylethanolamine is also synthesized from phosphatidylserine in the mitochondrial membrane by phosphatidylserine decarboxylase. Phosphatidylethanolamine funnels into the methylation pathway in which phosphatidylethanolamine N-methyltransferase (PEMT) then catalyzes three sequential N-methylation steps to convert phosphatidylethanolamine to phosphatidylcholine. PEMT uses S-adenosyl-L-methionine as a methyl donor.

Proteins:
Ethanolamine-phosphate cytidylyltransferase (Pcyt2, Q922E4); Phosphatidylethanolamine N-methyltransferase (Pemt, Q61907); Phosphatidylethanolamine N-methyltransferase (Pemt, Q8R0I1); Choline-phosphate cytidylyltransferase; Choline/ethanolamine kinase; Choline/EthanolaminePhosphoTransferase

Genes in the diagram:
Chka, Cept1

Metabolites:
Adenosine diphosphate; Adenosine triphosphate; Carbon dioxide; CDP-Choline; CDP-ethanolamine; Choline; Cytidine monophosphate; Cytidine triphosphate; DG(18:4(6Z,9Z,12Z,15Z)/18:1(9Z)/0:0); Ethanolamine; Hydrogen Ion; O-Phosphoethanolamine; PC(18:4(6Z,9Z,12Z,15Z)/18:1(9Z)); PE(18:4(6Z,9Z,12Z,15Z)/18:1(9Z)); PE-NMe(18:4(6Z,9Z,12Z,15Z)/18:1(9Z)); PE-NMe2(18:4(6Z,9Z,12Z,15Z)/18:1(9Z)); Phosphorylcholine; PS(18:4(6Z,9Z,12Z,15Z)/18:1(9Z)); Pyrophosphate; S-Adenosylhomocysteine; S-Adenosylmethionine

Reactions among these elements:
1. Ethanolamine + Adenosine triphosphate => O-Phosphoethanolamine + Adenosine diphosphate + Hydrogen Ion; catalysed by Choline/ethanolamine kinase (Chka)
2. Cytidine triphosphate + O-Phosphoethanolamine => Pyrophosphate + CDP-ethanolamine; catalysed by Ethanolamine-phosphate cytidylyltransferase (Pcyt2)
3. CDP-ethanolamine + DG(18:4(6Z,9Z,12Z,15Z)/18:1(9Z)/0:0) => Cytidine monophosphate + PE(18:4(6Z,9Z,12Z,15Z)/18:1(9Z)); catalysed by Choline/ethanolaminephosphotransferase
4. S-Adenosylmethionine + PE(18:4(6Z,9Z,12Z,15Z)/18:1(9Z)) => S-Adenosylhomocysteine + PE-NMe(18:4(6Z,9Z,12Z,15Z)/18:1(9Z)); catalysed by Phosphatidylethanolamine N-methyltransferase
5. PE-NMe(18:4(6Z,9Z,12Z,15Z)/18:1(9Z)) + S-Adenosylmethionine => PE-NMe2(18:4(6Z,9Z,12Z,15Z)/18:1(9Z)) + S-Adenosylhomocysteine; catalysed by Phosphatidylethanolamine N-methyltransferase
6. S-Adenosylmethionine + PE-NMe2(18:4(6Z,9Z,12Z,15Z)/18:1(9Z)) => S-Adenosylhomocysteine + PC(18:4(6Z,9Z,12Z,15Z)/18:1(9Z)); catalysed by Phosphatidylethanolamine N-methyltransferase
7. Choline + Adenosine triphosphate => Phosphorylcholine + Adenosine diphosphate; catalysed by Choline/ethanolamine kinase (Chka)
8. Phosphorylcholine + Cytidine triphosphate + Hydrogen Ion => CDP-Choline + Pyrophosphate; catalysed by Choline-phosphate cytidylyltransferase (Pcyt1a)
9. CDP-Choline + DG(18:4(6Z,9Z,12Z,15Z)/18:1(9Z)/0:0) => Cytidine monophosphate + Hydrogen Ion + PC(18:4(6Z,9Z,12Z,15Z)/18:1(9Z)); catalysed by Choline/ethanolaminephosphotransferase
10. PS(18:4(6Z,9Z,12Z,15Z)/18:1(9Z)) => PE(18:4(6Z,9Z,12Z,15Z)/18:1(9Z)) + Carbon dioxide; catalysed by Phosphatidylserine decarboxylase

References:
PMID 8307580, PMID 7918629, PMID 9148929, PMID 15489334, PMID 21183079, PMID 9714798, PMID 10706593, PMID 19468303